De Novo Triacylglycerol Biosynthesis TG(i-20:0/14:0/18:0) (SMP0111056, PW112099)

Organism: Bos taurus
Category: Metabolic
Propagated by homology from PW040835

Reactions and transport
1. NADH + Dihydroxyacetone phosphate + Hydrogen Ion => NAD + Glycerol 3-phosphate; catalyst: Glycerol-3-phosphate dehydrogenase [NAD(+)], cytoplasmic (GPD1)
2. Isoeicosanoyl-CoA + Glycerol 3-phosphate => Coenzyme A + LPA(i-20:0/0:0); catalyst: Dihydroxyacetone phosphate acyltransferase (GNPAT)
3. Transport: LPA(i-20:0/0:0) [Mitochondrial Outer Membrane] => LPA(i-20:0/0:0) [Endoplasmic Reticulum Membrane]
4. LPA(i-20:0/0:0) + Tetradecanoyl-CoA => Coenzyme A + PA(i-20:0/14:0); catalyst: 1-acyl-sn-glycerol-3-phosphate acyltransferase alpha (AGPAT1)
5. Water + PA(i-20:0/14:0) => DG(i-20:0/14:0/0:0) + Phosphate; catalyst: Lipin 1 (LPIN1)
6. DG(i-20:0/14:0/0:0) + Stearoyl-CoA => Coenzyme A + TG(i-20:0/14:0/18:0); catalyst: Diacylglycerol O-acyltransferase 1 (DGAT1)

Linked pathways
Glycolysis via Dihydroxyacetone phosphate

Proteins
Glycerol-3-phosphate dehydrogenase [NAD(+)], cytoplasmic (GPD1, Q5EA88); Dihydroxyacetone phosphate acyltransferase (GNPAT, A4IF87); Lipin 1 (LPIN1, E1BPE8); Diacylglycerol O-acyltransferase 1 (DGAT1, Q8MK44); 1-acyl-sn-glycerol-3-phosphate acyltransferase alpha (AGPAT1, Q95JH2)

Metabolites
Coenzyme A; DG(i-20:0/14:0/0:0); Dihydroxyacetone phosphate; Glycerol 3-phosphate; Hydrogen Ion; Isoeicosanoyl-CoA; LPA(i-20:0/0:0); NAD; NADH; PA(i-20:0/14:0); Phosphate; Stearoyl-CoA; TG(i-20:0/14:0/18:0); Tetradecanoyl-CoA; Water

Description
A triglyceride (TG, triacylglycerol, TAG, or triacylglyceride) is an ester derived from glycerol and three fatty acids. Triglycerides are the main constituents of body fat in humans and other animals, as well as vegetable fat. They are also present in the blood to enable the bidirectional transference of adipose fat and blood glucose from the liver, and are a major component of human skin oils (Wikipedia). De novo biosynthesis of triglycerides is also known as the phosphatidic acid pathway, and it is mainly associated with the liver and adipose tissue. All membrane-localized enzymes are coloured dark green in the image. First, dihydroxyacetone phosphate (or glycerone phosphate) from glycolysis is used by the cytosolic enzyme glycerol-3-phosphate dehydrogenase [NAD(+)] to synthesize sn-glycerol 3-phosphate. Second, the mitochondrial outer membrane enzyme glycerol-3-phosphate acyltransferase esterifies an acyl-group to the sn-1 position of sn-glycerol 3-phosphate to form 1-acyl-sn-glycerol 3-phosphate (lysophosphatidic acid or LPA). The next three steps are localized to the endoplasmic reticulum membrane. The enzyme 1-acyl-sn-glycerol-3-phosphate acyltransferase converts LPA into phosphatidic acid (1,2-diacyl-sn-glycerol 3-phosphate) by esterifying an acyl-group to the sn-2 position of the glycerol backbone. Next, magnesium-dependent phosphatidate phosphatase catalyzes the conversion of phosphatidic acid into diacylglycerol. Last, the enzyme diacylglycerol O-acyltransferase synthesizes triacylglycerol from diacylglycerol and a fatty acyl-CoA.

References
PMID 8944226